One subsystem of filtered-Reactions.tbl (DriesClose/Validation-PaRMMoSaHN), a genome-scale metabolic model of an organism or community that the file does not name: 5 reactions and 1 gene.

1. acyl-CoA oxidase (octadecanoyl-CoA), peroxisomal, EC 1.3.3.6
   H+ + O2 + strcoa -> H2O2 + (2E)-Octadecenoyl-CoA  (cytosol)
   Genes: BPNJPA_01080

2. acyl-CoA oxidase (hexadecanoyl-CoA), peroxisomal, EC 1.3.3.6
   O2 + Palmitoyl-CoA -> H2O2 + (2E)-Hexadecenoyl-CoA  (cytosol)
   Genes: BPNJPA_01080

3. acyl-CoA oxidase, EC 1.3.3.6
   O2 + Myristoyl-CoA -> H2O2 + (2E)-Tetradecenoyl-CoA  (cytosol)
   Genes: BPNJPA_01080

4. acyl-CoA oxidase (dodecanoyl-CoA), peroxisomal, EC 1.3.3.6
   O2 + Lauroyl-CoA -> H2O2 + (2E)-Dodecenoyl-CoA  (cytosol)
   Genes: BPNJPA_01080

5. acyl-CoA oxidase (decanoyl-CoA), peroxisomal, EC 1.3.3.6
   O2 + Decanoyl-CoA -> H2O2 + (2E)-Decenoyl-CoA  (cytosol)
   Genes: BPNJPA_01080

Subsystem: 10-trans-heptadecenoyl-CoA degradation (reductase-dependent, yeast)